KBase model GCF_000195275.1: Folate biosynthesis
Organism: Treponema succinifaciens DSM 2489
11 reactions and 5 genes.
The model file names no subsystems; reactions are grouped by the subsystem or pathway that their identifiers have in BiGG, VMH, KEGG or MetaCyc, so a group may be only a fragment of its pathway.

1. GTP 8,9-hydrolase, EC 3.5.4.16
   H2O + GTP => Formamidopyrimidine nucleoside triphosphate  (cytosol)
   Genes: folE2 [TRESU_RS07790]
   KEGG R00428

2. formamidopyrimidine nucleoside triphosphate amidohydrolase, EC 3.5.4.16
   H2O + Formamidopyrimidine nucleoside triphosphate <=> Formate + H+ + 2,5-Diaminopyrimidine nucleoside triphosphate  (cytosol)
   Genes: folE2 [TRESU_RS07790]
   KEGG R05046

3. 2,5-Diaminopyrimidine nucleoside triphosphate mutase, EC 3.5.4.16
   2,5-Diaminopyrimidine nucleoside triphosphate <=> 2,5-Diamino-6-(5'-triphosphoryl-3',4'-trihydroxy-2'-oxopentyl)- amino-4-oxopyrimidine  (cytosol)
   Genes: folE2 [TRESU_RS07790]
   KEGG R05048

4. 2-Amino-4-hydroxy-6-(erythro-1,2,3-trihydroxypropyl) dihydropteridine triphosphate hydrolase, EC 3.5.4.16
   2,5-Diamino-6-(5'-triphosphoryl-3',4'-trihydroxy-2'-oxopentyl)- amino-4-oxopyrimidine => H2O + 7,8-Dihydroneopterin 3'-triphosphate  (cytosol)
   Genes: folE2 [TRESU_RS07790]
   KEGG R04639

5. 2-Amino-4-hydroxy-6-(erythro-1,2,3-trihydroxypropyl) dihydropteridine triphosphate phosphohydrolase (alkaline optimum), EC 3.1.3.1
   3 H2O + 7,8-Dihydroneopterin 3'-triphosphate => 3 Phosphate + 3 H+ + Dihydroneopterin  (cytosol)
   Genes: TRESU_RS08330
   KEGG R04620

6. 2-amino-4-hydroxy-6-(D-erythro-1,2,3-trihydroxypropyl)-7,8-dihydropteridine glycolaldehyde-lyase, EC 4.1.2.25
   Dihydroneopterin => Glycolaldehyde + 6-hydroxymethyl dihydropterin  (cytosol)
   KEGG R03504

7. ATP:2-amino-4-hydroxy-6-hydroxymethyl-7,8-dihydropteridine 6'-pyrophosphotransferase, EC 2.7.6.3
   ATP + 6-hydroxymethyl dihydropterin <=> AMP + H+ + 2-Amino-4-hydroxy-6-hydroxymethyl-7-8-dihydropteridinediphosphate  (cytosol)
   Genes: folK [TRESU_RS09215]
   KEGG R03503

8. 2-amino-4-hydroxy-6-hydroxymethyl-7,8-dihydropteridine-diphosphate:4-aminobenzoate 2-amino-4-hydroxydihydropteridine-6-methenyltransferase, EC 2.5.1.15
   ABEE + 2-Amino-4-hydroxy-6-hydroxymethyl-7-8-dihydropteridinediphosphate => PPi + H+ + Dihydropteroate  (cytosol)
   Genes: folP [TRESU_RS05855]
   KEGG R03067

9. 2-amino-4-hydroxy-6-hydroxymethyl-7,8-dihydropteridine:4-aminobenzoate 2-amino-4-hydroxydihydropteridine-6-methenyltransferase, EC 2.5.1.15
   ABEE + 6-hydroxymethyl dihydropterin <=> H2O + Dihydropteroate  (cytosol)
   Genes: folP [TRESU_RS05855]
   KEGG R03066

10. 7,8-dihydropteroate:L-glutamate ligase (ADP-forming), EC 6.3.2.12, 6.3.2.17
   ATP + L-Glutamate + Dihydropteroate => ADP + Phosphate + H+ + Dihydrofolate  (cytosol)
   Genes: TRESU_RS06415
   KEGG R02237

11. Tetrahydrofolate:L-glutamate gamma-ligase (ADP-forming), EC 6.3.2.17
   ATP + L-Glutamate + Tetrahydrofolate => ADP + Phosphate + H+ + THF-L-glutamate  (cytosol)
   Genes: TRESU_RS06415
   KEGG R00942